nicotine degradation I (pyridine pathway) in an organism or community that the file does not name
Subsystem of filtered-Reactions.tbl (DriesClose/Validation-PaRMMoSaHN), a genome-scale metabolic model of an organism or community that the file does not name. It holds 3 reactions and 3 genes.

reaction | equation | compartment | EC | gene rule | PMID
beta-alanine:2-oxoglutarate aminotransferase | 2-Oxoglutarate + beta-Alanine ⇌ L-Glutamate + 3-Oxopropanoate | cytosol | 2.6.1.19 | BCPNCO_07120 or BCPNCO_07445 | -
4-Aminobutanoate:2-oxoglutarate aminotransferase | 2-Oxoglutarate + GABA ⇌ L-Glutamate + 4-Oxobutanoate | cytosol | 2.6.1.19 | BCPNCO_07445 | -
Succinate-semialdehyde:NADP+ oxidoreductase | H2O + NADP + 4-Oxobutanoate → 2 H+ + NADPH + Succinate | cytosol | 1.2.1.79 | BCPNCO_18690 | -

Genes: BCPNCO_18690, BCPNCO_07120, BCPNCO_07445